HS_578T (SysBioChalmers/EnzymeConstrained_humanModels): Beta oxidation of odd-chain fatty acids (mitochondrial)
Organism: Homo sapiens
38 reactions and 11 genes.

1. Medium-Chain Acyl Coenzyme A Dehydrogenase, EC 1.3.8.7, 1.3.8.8, 1.3.8.9, 1.3.99.-
   FAD + heneicosanoyl-CoA -> (2E)-heneicosenoyl-CoA + FADH2  (mitochondria)
   Genes: ACADVL or ACADM or ACAD9

2. Enoyl Coenzyme A Hydratase, EC 4.2.1.17
   (2E)-heneicosenoyl-CoA + H2O -> 3-hydroxyheneicosanoyl-CoA  (mitochondria)
   Genes: HADHA and EHHADH and ECHS1

3. 3-Hydroxyacyl Coenzyme A Dehydrogenase, EC 1.1.1.35, 1.1.1.211
   3-hydroxyheneicosanoyl-CoA + NAD+ -> 3-oxoheneicosanoyl-CoA + H+ + NADH  (mitochondria)
   Genes: HSD17B10 and HADHA and HADH

4. Acetyl Coenzyme A C-Acyltransferase, EC 2.3.1.16, 1.1.1.211
   3-oxoheneicosanoyl-CoA + CoA -> acetyl-CoA + nonadecanoyl-CoA  (mitochondria)
   Genes: HADHA and HADHB and ACAA2

5. Medium-Chain Acyl Coenzyme A Dehydrogenase, EC 1.3.8.7, 1.3.8.8, 1.3.8.9, 1.3.99.-
   FAD + nonadecanoyl-CoA -> (2E)-nonadecenoyl-CoA + FADH2  (mitochondria)
   Genes: ACADVL or ACADM or ACAD9

6. Enoyl Coenzyme A Hydratase, EC 4.2.1.17
   (2E)-nonadecenoyl-CoA + H2O -> 3-hydroxynonadecanoyl-CoA  (mitochondria)
   Genes: HADHA and EHHADH and ECHS1

7. 3-Hydroxyacyl Coenzyme A Dehydrogenase, EC 1.1.1.35, 1.1.1.211
   3-hydroxynonadecanoyl-CoA + NAD+ -> 3-oxononadecanoyl-CoA + H+ + NADH  (mitochondria)
   Genes: HSD17B10 and HADHA and HADH

8. Acetyl Coenzyme A C-Acyltransferase, EC 2.3.1.16, 1.1.1.211
   3-oxononadecanoyl-CoA + CoA -> acetyl-CoA + heptadecanoyl-CoA  (mitochondria)
   Genes: HADHA and HADHB and ACAA2

9. Medium-Chain Acyl Coenzyme A Dehydrogenase, EC 1.3.8.7, 1.3.8.8, 1.3.8.9, 1.3.99.-
   FAD + heptadecanoyl-CoA -> (2E)-heptadecenoyl-CoA + FADH2  (mitochondria)
   Genes: ACADVL or ACADM or ACAD9

10. Enoyl Coenzyme A Hydratase, EC 4.2.1.17
   (2E)-heptadecenoyl-CoA + H2O -> 3-hydroxyheptadecanoyl-CoA  (mitochondria)
   Genes: HADHA and EHHADH and ECHS1

11. 3-Hydroxyacyl Coenzyme A Dehydrogenase, EC 1.1.1.35, 1.1.1.211
   3-hydroxyheptadecanoyl-CoA + NAD+ -> 3-oxoheptadecanoyl-CoA + H+ + NADH  (mitochondria)
   Genes: HSD17B10 and HADHA and HADH

12. Acetyl Coenzyme A C-Acyltransferase, EC 2.3.1.16, 1.1.1.211
   3-oxoheptadecanoyl-CoA + CoA -> acetyl-CoA + pentadecanoyl-CoA  (mitochondria)
   Genes: HADHA and HADHB and ACAA2

13. Medium-Chain Acyl Coenzyme A Dehydrogenase, EC 1.3.8.7, 1.3.8.8, 1.3.8.9, 1.3.99.-
   FAD + pentadecanoyl-CoA -> (2E)-pentadecenoyl-CoA + FADH2  (mitochondria)
   Genes: ACADVL or ACADM or ACAD9

14. Enoyl Coenzyme A Hydratase, EC 4.2.1.17
   (2E)-pentadecenoyl-CoA + H2O -> 3-hydroxypentadecanoyl-CoA  (mitochondria)
   Genes: HADHA and EHHADH and ECHS1

15. 3-Hydroxyacyl Coenzyme A Dehydrogenase, EC 1.1.1.35, 1.1.1.211
   3-hydroxypentadecanoyl-CoA + NAD+ -> 3-oxopentadecanoyl-CoA + H+ + NADH  (mitochondria)
   Genes: HSD17B10 and HADHA and HADH

16. Acetyl Coenzyme A C-Acyltransferase, EC 2.3.1.16, 1.1.1.211
   3-oxopentadecanoyl-CoA + CoA -> acetyl-CoA + tridecanoyl-CoA  (mitochondria)
   Genes: HADHA and HADHB and ACAA2

17. Medium-Chain Acyl Coenzyme A Dehydrogenase, EC 1.3.8.7, 1.3.8.8, 1.3.8.9, 1.3.99.-
   FAD + tridecanoyl-CoA -> (2E)-tridecenoyl-CoA + FADH2  (mitochondria)
   Genes: ACADVL or ACADM or ACAD9

18. Enoyl Coenzyme A Hydratase, EC 4.2.1.17
   (2E)-tridecenoyl-CoA + H2O -> 3-hydroxytridecanoyl-CoA  (mitochondria)
   Genes: HADHA and EHHADH and ECHS1

19. 3-Hydroxyacyl Coenzyme A Dehydrogenase, EC 1.1.1.35, 1.1.1.211
   3-hydroxytridecanoyl-CoA + NAD+ -> 3-oxotridecanoyl-CoA + H+ + NADH  (mitochondria)
   Genes: HSD17B10 and HADHA and HADH

20. Acetyl Coenzyme A C-Acyltransferase, EC 2.3.1.16, 1.1.1.211
   3-oxotridecanoyl-CoA + CoA -> acetyl-CoA + undecanoyl-CoA  (mitochondria)
   Genes: HADHA and HADHB and ACAA2

21. Medium-Chain Acyl Coenzyme A Dehydrogenase, EC 1.3.8.7, 1.3.99.-
   FAD + undecanoyl-CoA -> (2E)-undecenoyl-CoA + FADH2  (mitochondria)
   Genes: ACADM or ACAD9

22. Enoyl Coenzyme A Hydratase, EC 4.2.1.17
   (2E)-undecenoyl-CoA + H2O -> 3-hydroxyundecanoyl-CoA  (mitochondria)
   Genes: HADHA and EHHADH and ECHS1

23. 3-Hydroxyacyl Coenzyme A Dehydrogenase, EC 1.1.1.35, 1.1.1.211
   3-hydroxyundecanoyl-CoA + NAD+ -> 3-oxoundecanoyl-CoA + H+ + NADH  (mitochondria)
   Genes: HSD17B10 and HADHA and HADH

24. Acetyl Coenzyme A C-Acyltransferase, EC 2.3.1.16, 1.1.1.211
   3-oxoundecanoyl-CoA + CoA -> acetyl-CoA + nonanoyl-CoA  (mitochondria)
   Genes: HADHA and HADHB and ACAA2

25. Medium-Chain Acyl Coenzyme A Dehydrogenase, EC 1.3.8.7, 1.3.99.-
   FAD + nonanoyl-CoA -> (2E)-nonenoyl-CoA + FADH2  (mitochondria)
   Genes: ACADM or ACAD9

26. Enoyl Coenzyme A Hydratase, EC 4.2.1.17
   (2E)-nonenoyl-CoA + H2O -> 3-hydroxynonanoyl-CoA  (mitochondria)
   Genes: HADHA and EHHADH and ECHS1

27. 3-Hydroxyacyl Coenzyme A Dehydrogenase, EC 1.1.1.35, 1.1.1.211
   3-hydroxynonanoyl-CoA + NAD+ -> 3-oxononanoyl-CoA + H+ + NADH  (mitochondria)
   Genes: HSD17B10 and HADHA and HADH

28. Acetyl Coenzyme A C-Acyltransferase, EC 2.3.1.16, 1.1.1.211
   3-oxononanoyl-CoA + CoA -> acetyl-CoA + heptanoyl-CoA  (mitochondria)
   Genes: HADHA and HADHB and ACAA2

29. Medium-Chain Acyl Coenzyme A Dehydrogenase, EC 1.3.8.7, 1.3.99.-
   FAD + heptanoyl-CoA -> (2E)-heptenoyl-CoA + FADH2  (mitochondria)
   Genes: ACADM or ACAD9

30. Enoyl Coenzyme A Hydratase, EC 4.2.1.17
   (2E)-heptenoyl-CoA + H2O -> 3-hydroxyheptanoyl-CoA  (mitochondria)
   Genes: HADHA and EHHADH and ECHS1

31. 3-Hydroxyacyl Coenzyme A Dehydrogenase, EC 1.1.1.35, 1.1.1.211
   3-hydroxyheptanoyl-CoA + NAD+ -> 3-oxoheptanoyl-CoA + H+ + NADH  (mitochondria)
   Genes: HSD17B10 and HADHA and HADH

32. Acetyl Coenzyme A C-Acyltransferase, EC 2.3.1.16, 1.1.1.211
   3-oxoheptanoyl-CoA + CoA -> acetyl-CoA + pentanoyl-CoA  (mitochondria)
   Genes: HADHA and HADHB and ACAA2

33. 2-Methyl-Branched-Chain-Enoyl Coenzyme A Reductase, EC 1.3.8.5
   FAD + pentanoyl-CoA -> (2E)-pentenoyl-CoA + FADH2  (mitochondria)
   Genes: ACADSB

34. Enoyl Coenzyme A Hydratase, EC 4.2.1.17
   (2E)-pentenoyl-CoA + H2O -> 3-hydroxypentanoyl-CoA  (mitochondria)
   Genes: HADHA and EHHADH and ECHS1

35. 3-Hydroxyacyl Coenzyme A Dehydrogenase, EC 1.1.1.35, 1.1.1.211
   3-hydroxypentanoyl-CoA + NAD+ -> 3-oxopentanoyl-CoA + H+ + NADH  (mitochondria)
   Genes: HSD17B10 and HADHA and HADH

36. Acetyl Coenzyme A C-Acyltransferase, EC 2.3.1.16, 1.1.1.211
   3-oxopentanoyl-CoA + CoA -> acetyl-CoA + propanoyl-CoA  (mitochondria)
   Genes: HADHA and HADHB and ACAA2

37. HMR 3396
   (10Z)-heptadecenoyl-CoA + 7 CoA + 6 FAD + 7 H2O + 7 NAD+ -> 7 acetyl-CoA + 6 FADH2 + 7 H+ + 7 NADH + propanoyl-CoA  (mitochondria)

38. HMR 3397
   9-heptadecenoyl-CoA + 7 CoA + 6 FAD + 7 H2O + 7 NAD+ -> 7 acetyl-CoA + 6 FADH2 + 7 H+ + 7 NADH + propanoyl-CoA  (mitochondria)